Pathway: Peptidoglycan biosynthesis - Mycobacterium canettii CIPT 140010059
KEGG pathway mce00550
Organism: Mycobacterium canettii CIPT 140010059 (Prokaryotes > Bacteria > Actinomycetota > Mycobacterium)
The steps and any description are KEGG's general ones. This genome's genes are matched to them by orthology.
Only part of this genome's gene assignments is listed here.
Class: Metabolism > Glycan biosynthesis and metabolism

[Reactions]
* UDP-N-acetyl-alpha-D-glucosamine => UDP-N-acetyl-3-(1-carboxyvinyl)-D-glucosamine. Phosphoenolpyruvate + UDP-N-acetyl-alpha-D-glucosamine <=> UDP-N-acetyl-3-(1-carboxyvinyl)-D-glucosamine + Orthophosphate (R00660, EC 2.5.1.7). Catalysed by UDP-N-acetylglucosamine 1-carboxyvinyltransferase: murA (MCAN_13311).
* UDP-N-acetyl-3-(1-carboxyvinyl)-D-glucosamine => UDP-N-acetylmuramate. UDP-N-acetylmuramate + NAD+ <=> UDP-N-acetyl-3-(1-carboxyvinyl)-D-glucosamine + NADH + H+ (R03191, EC 1.3.1.98). Catalysed by UDP-N-acetylmuramate dehydrogenase: murB (MCAN_04821).
* UDP-N-acetylmuramate => UDP-N-acetylmuramoyl-L-alanine. ATP + UDP-N-acetylmuramate + L-Alanine <=> ADP + Orthophosphate + UDP-N-acetylmuramoyl-L-alanine (R03193, EC 6.3.2.8). Catalysed by UDP-N-acetylmuramate--alanine ligase: murC (MCAN_21761).
* UDP-N-acetylmuramoyl-L-alanine => UDP-N-acetylmuramoyl-L-alanyl-D-glutamate. ATP + UDP-N-acetylmuramoyl-L-alanine + D-Glutamate <=> ADP + Orthophosphate + UDP-N-acetylmuramoyl-L-alanyl-D-glutamate (R02783, EC 6.3.2.9). Catalysed by UDP-N-acetylmuramoylalanine--D-glutamate ligase: murD (MCAN_21791).
* UDP-N-acetylmuramoyl-L-alanyl-gamma-D-glutamyl-L-lysine + D-Alanyl-D-alanine => UDPMurNAc(oyl-L-Ala-D-gamma-Glu-L-Lys-D-Ala-D-Ala). ATP + UDP-N-acetylmuramoyl-L-alanyl-gamma-D-glutamyl-L-lysine + D-Alanyl-D-alanine <=> ADP + Orthophosphate + UDPMurNAc(oyl-L-Ala-D-gamma-Glu-L-Lys-D-Ala-D-Ala) (R04573, EC 6.3.2.10). Catalysed by UDP-N-acetylmuramoyl-tripeptide--D-alanyl-D-alanine ligase: murF (MCAN_21811).
* UDPMurNAc(oyl-L-Ala-D-gamma-Glu-L-Lys-D-Ala-D-Ala) + di-trans,poly-cis-Undecaprenyl phosphate => MurAc(oyl-L-Ala-D-gamma-Glu-L-Lys-D-Ala-D-Ala)-diphospho-undecaprenol. UDPMurNAc(oyl-L-Ala-D-gamma-Glu-L-Lys-D-Ala-D-Ala) + di-trans,poly-cis-Undecaprenyl phosphate <=> UMP + MurAc(oyl-L-Ala-D-gamma-Glu-L-Lys-D-Ala-D-Ala)-diphospho-undecaprenol (R05629, EC 2.7.8.13). Catalysed by phospho-N-acetylmuramoyl-pentapeptide-transferase: murX (MCAN_21801).
* MurAc(oyl-L-Ala-D-gamma-Glu-L-Lys-D-Ala-D-Ala)-diphospho-undecaprenol => Undecaprenyl-diphospho-N-acetylmuramoyl-(N-acetylglucosamine)-L-alanyl-gamma-D-glutamyl-L-lysyl-D-alanyl-D-alanine. MurAc(oyl-L-Ala-D-gamma-Glu-L-Lys-D-Ala-D-Ala)-diphospho-undecaprenol + UDP-N-acetyl-alpha-D-glucosamine <=> Undecaprenyl-diphospho-N-acetylmuramoyl-(N-acetylglucosamine)-L-alanyl-gamma-D-glutamyl-L-lysyl-D-alanyl-D-alanine + UDP (R05662, EC 2.4.1.227). Catalysed by UDP-N-acetylglucosamine--N-acetylmuramyl-(pentapeptide) pyrophosphoryl-undecaprenol N-acetylglucosamine transferase: murG (MCAN_21771).
* Undecaprenyl-diphospho-N-acetylmuramoyl-(N-acetylglucosamine)-L-alanyl-gamma-D-glutamyl-L-lysyl-D-alanyl-D-alanine => Undecaprenyl-diphospho-N-acetylmuramoyl-(N-acetylglucosamine)-L-alanyl-D-isoglutaminyl-L-lysyl-D-alanyl-D-alanine. ATP + Undecaprenyl-diphospho-N-acetylmuramoyl-(N-acetylglucosamine)-L-alanyl-gamma-D-glutamyl-L-lysyl-D-alanyl-D-alanine + Ammonia <=> ADP + Orthophosphate + Undecaprenyl-diphospho-N-acetylmuramoyl-(N-acetylglucosamine)-L-alanyl-D-isoglutaminyl-L-lysyl-D-alanyl-D-alanine (R05030, EC 6.3.5.13). Catalysed by lipid II isoglutaminyl synthase (glutamine-hydrolysing): cobQ2 (MCAN_37351); lipid II isoglutaminyl synthase (glutamine-hydrolysing): MCAN_37341.
* UDP-N-acetylmuramoyl-L-alanyl-D-glutamate => UDP-N-acetylmuramoyl-L-alanyl-gamma-D-glutamyl-meso-2,6-diaminopimelate. ATP + UDP-N-acetylmuramoyl-L-alanyl-D-glutamate + meso-2,6-Diaminoheptanedioate <=> ADP + Orthophosphate + UDP-N-acetylmuramoyl-L-alanyl-gamma-D-glutamyl-meso-2,6-diaminopimelate (R02788, EC 6.3.2.13). Catalysed by UDP-N-acetylmuramoyl-L-alanyl-D-glutamate--2,6-diaminopimelate ligase: murE (MCAN_21821).
* UDP-N-acetylmuramoyl-L-alanyl-gamma-D-glutamyl-meso-2,6-diaminopimelate + D-Alanyl-D-alanine => UDP-N-acetylmuramoyl-L-alanyl-D-glutamyl-6-carboxy-L-lysyl-D-alanyl-D-alanine. ATP + UDP-N-acetylmuramoyl-L-alanyl-gamma-D-glutamyl-meso-2,6-diaminopimelate + D-Alanyl-D-alanine <=> ADP + Orthophosphate + UDP-N-acetylmuramoyl-L-alanyl-D-glutamyl-6-carboxy-L-lysyl-D-alanyl-D-alanine (R04617, EC 6.3.2.10). Catalysed by UDP-N-acetylmuramoyl-tripeptide--D-alanyl-D-alanine ligase: murF.
* UDP-N-acetylmuramoyl-L-alanyl-D-glutamyl-6-carboxy-L-lysyl-D-alanyl-D-alanine + di-trans,poly-cis-Undecaprenyl phosphate => Undecaprenyl-diphospho-N-acetylmuramoyl-L-alanyl-D-glutamyl-meso-2,6-diaminopimeloyl-D-alanyl-D-alanine. UDP-N-acetylmuramoyl-L-alanyl-D-glutamyl-6-carboxy-L-lysyl-D-alanyl-D-alanine + di-trans,poly-cis-Undecaprenyl phosphate <=> UMP + Undecaprenyl-diphospho-N-acetylmuramoyl-L-alanyl-D-glutamyl-meso-2,6-diaminopimeloyl-D-alanyl-D-alanine (R05630, EC 2.7.8.13). Catalysed by phospho-N-acetylmuramoyl-pentapeptide-transferase: murX.
* Undecaprenyl-diphospho-N-acetylmuramoyl-L-alanyl-D-glutamyl-meso-2,6-diaminopimeloyl-D-alanyl-D-alanine => Undecaprenyl-diphospho-N-acetylmuramoyl-(N-acetylglucosamine)-L-alanyl-D-glutamyl-meso-2,6-diaminopimeloyl-D-alanyl-D-alanine. Undecaprenyl-diphospho-N-acetylmuramoyl-L-alanyl-D-glutamyl-meso-2,6-diaminopimeloyl-D-alanyl-D-alanine + UDP-N-acetyl-alpha-D-glucosamine <=> Undecaprenyl-diphospho-N-acetylmuramoyl-(N-acetylglucosamine)-L-alanyl-D-glutamyl-meso-2,6-diaminopimeloyl-D-alanyl-D-alanine + UDP (R05032, EC 2.4.1.227). Catalysed by UDP-N-acetylglucosamine--N-acetylmuramyl-(pentapeptide) pyrophosphoryl-undecaprenol N-acetylglucosamine transferase: murG.
* UDP-N-acetyl-3-(1-carboxyvinyl)-D-glucosamine => UDP-N-acetylmuramate. UDP-N-acetylmuramate + NADP+ <=> UDP-N-acetyl-3-(1-carboxyvinyl)-D-glucosamine + NADPH + H+ (R03192, EC 1.3.1.98). Catalysed by UDP-N-acetylmuramate dehydrogenase: murB.
* D-Alanine <=> D-Alanyl-D-alanine. ATP + 2 D-Alanine <=> ADP + Orthophosphate + D-Alanyl-D-alanine (R01150, EC 6.3.2.4). Catalysed by D-alanine-D-alanine ligase: ddlA (MCAN_30031).
* di-trans,poly-cis-Undecaprenyl diphosphate => di-trans,poly-cis-Undecaprenyl phosphate. di-trans,poly-cis-Undecaprenyl diphosphate + H2O <=> di-trans,poly-cis-Undecaprenyl phosphate + Orthophosphate (R05627, EC 3.6.1.27). Catalysed by undecaprenyl-diphosphatase: MCAN_21601.

[Other genes on the map]
* pbpB (MCAN_21871): putative penicillin-binding membrane protein pbpB [K03587; EC 3.4.16.4]
* rodA (MCAN_00161): putative cell division protein RODA [K03588; EC 2.4.99.28]
* ftsW (MCAN_21781): FtsW-like protein FtsW [K03588; EC 2.4.99.28]
* pbpA (MCAN_00151): penicillin-binding protein A [K05364]
* dacB2 (MCAN_29321): putative D-alanyl-D-alanine carboxypeptidase DACB2 (penicillin-binding protein) (DD-peptidase) (DD-carboxypeptidase) (PBP) (DD-transpeptidase) (serine-type D-ala-D-ala carboxypeptidase) (D-amino acid hydrolase) [K07258; EC 3.4.16.4]
* dacB1 (MCAN_33581): putative penicillin-binding protein DACB1 (D-alanyl-D-alanine carboxypeptidase) (DD-peptidase) (DD-carboxypeptidase) (PBP) (DD-transpeptidase) (serine-type D-ala-D-ala carboxypeptidase) (D-amino acid hydrolase) [K07258; EC 3.4.16.4]
* MCAN_36391: conserved hypothetical protein [K07259; EC 3.4.16.4, 3.4.21.-]
